Phenylalanine metabolism in an organism or community that the file does not name
Subsystem of SRR9222496.asm1 (Gibbons-Lab/2021_microbiome_course_data), a genome-scale metabolic model of an organism or community that the file does not name. It holds 4 reactions and 2 genes.
The model file names no subsystems; reactions are grouped by the subsystem or pathway that their identifiers have in BiGG, VMH, KEGG or MetaCyc, so a group may be only a fragment of its pathway.

- Hydrogen + O2 + Phenylacetyl-CoA -> 1,2-Dihydroxy-1,2-dihydrophenylacetyl-CoA in the cytosol. Phenylacetyl-CoA oxygenase/reductase, no gene assigned.
- Flavin adenine dinucleotide oxidized + H2O + D-phenylalanine + 2 H+ -> Flavin adenine dinucleotide reduced + Ammonium + Phenylpyruvate in the cytosol. D Amino acid dehydrogenase  phe D, encoded by k141_54_137.
- H+ + L-Phenylalanine -> CO2 + Phenethylamine in the cytosol. L-Phenylalanine carboxy-lyase (EC 4.1.1.28, 4.1.1.53), encoded by k141_160_14.
- H2O + O2 + Phenethylamine -> Hydrogen peroxide + Ammonium + Phenylacetaldehyde in the cytosol. Phenethylamine oxidase (EC 1.4.3.21, 1.4.3.22, 1.4.3.4, 1.4.3.6), no gene assigned.